Pyruvate metabolism in Runella slithyformis DSM 19594
Subsystem of KBase model GCF_000218895.1, a genome-scale metabolic model of Runella slithyformis DSM 19594. It holds 7 reactions and 9 genes.
The model file names no subsystems; reactions are grouped by the subsystem or pathway that their identifiers have in BiGG, VMH, KEGG or MetaCyc, so a group may be only a fragment of its pathway.

1. (R)-Lactate:ferricytochrome-c 2-oxidoreductase (rxn00146_c0), EC 1.1.2.4
   2 Cytochrome c3+ + D-Lactate <-> Pyruvate + 2 H+ + 2 Cytochrome c2+  (cytosol)
   Genes: RUNSL_RS00025
   KEGG R00197

2. ATP:pyruvate,water phosphotransferase (rxn00147_c0), EC 2.7.9.2
   H2O + ATP + Pyruvate -> Phosphate + AMP + Phosphoenolpyruvate + 3 H+  (cytosol)
   Genes: RUNSL_RS02245
   KEGG R00199

3. phosphate:oxaloacetate carboxy-lyase (adding phosphate;phosphoenolpyruvate-forming) (rxn00251_c0), EC 4.1.1.31
   Phosphate + Oxaloacetate + H+ <-> H2O + CO2 + Phosphoenolpyruvate  (cytosol)
   Genes: RUNSL_RS08690 and RUNSL_RS21260
   KEGG R00345

4. (R)-Lactate:NAD+ oxidoreductase (rxn00500_c0), EC 1.1.1.28
   NAD + D-Lactate <-> NADH + Pyruvate + H+  (cytosol)
   Genes: RUNSL_RS00025
   KEGG R00704

5. (S)-Lactate:ferricytochrome-c 2-oxidoreductase (rxn00145_c0), EC 1.1.2.3
   2 Cytochrome c3+ + L-Lactate <-> Pyruvate + 2 H+ + 2 Cytochrome c2+  (cytosol)
   Genes: RUNSL_RS24415 and RUNSL_RS16235
   KEGG R00196

6. (S)-lactaldehyde:NAD+ oxidoreductase (rxn01053_c0), EC 1.2.1.-, 1.2.1.21, 1.2.1.22
   H2O + NAD + L-Lactaldehyde <-> NADH + 2 H+ + L-Lactate  (cytosol)
   Genes: RUNSL_RS00175 or RUNSL_RS05830
   KEGG R01446

7. (S)-Malate:NADP+ oxidoreductase(oxaloacetate-decarboxylating) (rxn00161_c0), EC 1.1.1.40
   NADP + L-Malate -> NADPH + CO2 + Pyruvate  (cytosol)
   Genes: RUNSL_RS23545
   KEGG R00216

Genes: RUNSL_RS00025, RUNSL_RS02245, RUNSL_RS08690, RUNSL_RS21260, RUNSL_RS24415, RUNSL_RS16235, RUNSL_RS00175, RUNSL_RS05830, RUNSL_RS23545